One subsystem of AGORA2 Escherichia coli LCT EC52, a genome-scale metabolic model of Escherichia coli LCT EC52, version 2.01: 182 reactions and 4 genes.

reaction | equation | compartment | EC | gene rule | PMID
1-hydroxy S-ibuprofen beta-glucuronidase | 1-hydroxy S-ibuprofen-glucuronide + Water -> 1-hydroxy S-ibuprofen + D-glucuronate + proton | cytosol | - | 1258567.3.3993_56.peg | -
1-OH-midazolam-glucuronide beta-glucuronidase | 1-OH-midazolam-glucuronide + Water -> 1-OH-midazolam + D-glucuronate | cytosol | - | 1258567.3.3993_56.peg | -
2-hydroxy-atorvastatin-acyl-glucuronide beta-glucuronidase | 2-hydroxy-atorvastatin-acyl-glucuronide + Water -> 2-hydroxy-atorvastatin-acid / ortho-hydroxy-atorvastatin acid + D-glucuronate + proton | cytosol | - | 1258567.3.3993_56.peg | -
2-hydroxy-atorvastatin-lactone-glucuronide beta-glucuronidase | 2-hydroxy-atorvastatin-lactone-glucuronide + Water -> 2-hydroxy-atorvastatin-lactone / ortho-hydroxy-atorvastatin lactone + D-glucuronate | cytosol | - | 1258567.3.3993_56.peg | -
2-hydroxy-S-ibuprofen beta-glucuronidase | 2-hydroxy S-ibuprofen-glucuronide + Water -> 2-hydroxy-S-ibuprofen + D-glucuronate + proton | cytosol | - | 1258567.3.3993_56.peg | -
2-Hydroxy Carbamazepine Glucuronide beta-glucuronidase | 2-Hydroxy Carbamazepine Glucuronide + Water -> 2-Hydroxycarbamazepine + D-glucuronate | cytosol | - | 1258567.3.3993_56.peg | -
2-Hydroxymetronidazole Glucuronide beta-glucuronidase | 2-Hydroxymetronidazole Glucuronide + Water -> 2-Hydroxymetronidazole + D-glucuronate | cytosol | - | 1258567.3.3993_56.peg | -
3-hydroxy S-ibuprofen beta-glucuronidase | 3-hydroxy S-ibuprofen-glucuronide + Water -> 3-hydroxy S-ibuprofen + D-glucuronate + proton | cytosol | - | 1258567.3.3993_56.peg | -
3-Hydroxy Carbamazepine Glucuronide beta-glucuronidase | 3-Hydroxy Carbamazepine Glucuronide + Water -> 3-Hydroxycarbamazepine + D-glucuronate | cytosol | - | 1258567.3.3993_56.peg | -
3-Hydroxydesloratadine Glucuronide beta-glucuronidase | 3-Hydroxydesloratadine Glucuronide + Water -> 3-Hydroxydesloratadine + D-glucuronate | cytosol | - | 1258567.3.3993_56.peg | -
3-Hydroxy N-Desethylamiodarone Glucuronide (3-Hydroxy_MDEA_Glc) (M15) beta-glucuronidase | 3-Hydroxy N-Desethylamiodarone Glucuronide (3-Hydroxy_MDEA_Glc) (M15) + Water -> 3-Hydroxy N-Desethylamiodarone (3-Hydroxy_MDEA) (M8) + D-glucuronate | cytosol | - | 1258567.3.3993_56.peg | -
3-Hydroxymorphinan O-Glucuronide beta-glucuronidase | 3-Hydroxymorphinan O-Glucuronide + Water -> 3-Hydroxymorphinan + D-glucuronate | cytosol | - | 1258567.3.3993_56.peg | -
4-Dehydroxytempol 1-O-Glucuronide beta-glucuronidase | 4-Dehydroxytempol 1-O-Glucuronide + Water -> 4-Dehydroxytempol + D-glucuronate + proton | cytosol | - | 1258567.3.3993_56.peg | -
4-OH-midazolam-glucuronide beta-glucuronidase | 4-OH-midazolam-glucuronide + Water -> 4-OH-midazolam + D-glucuronate | cytosol | - | 1258567.3.3993_56.peg | -
4-Hydroxydiclofenac Glucuronide beta-glucuronidase | 4-Hydroxydiclofenac Glucuronide + Water -> 4-Hydroxydiclofenac + D-glucuronate + proton | cytosol | - | 1258567.3.3993_56.peg | -
4-Hydroxybenzyl Ketoprofen Glucuronide beta-glucuronidase | 4-Hydroxybenzyl Ketoprofen Glucuronide + Water -> 4-Hydroxybenzyl Ketoprofen + D-glucuronate + proton | cytosol | - | 1258567.3.3993_56.peg | -
4-Hydroxy Levamisole Glucuronide beta-glucuronidase | 4-Hydroxy Levamisole Glucuronide + Water -> 4-Hydroxy Levamisole (M1) + D-glucuronate | cytosol | - | 1258567.3.3993_56.peg | -
4-Hydroxymethamphetamine Glucuronide beta-glucuronidase | 4-Hydroxymethamphetamine Glucuronide + Water -> 4-Hydroxymethamphetamine + D-glucuronate + proton | cytosol | - | 1258567.3.3993_56.peg | -
4-Hydroxypropranolol Glucuronide beta-glucuronidase | 4-Hydroxypropranolol Glucuronide + Water -> 4-Hydroxypropanolol + D-glucuronate | cytosol | - | 1258567.3.3993_56.peg | -
4-Hydroxy Triazolam Glucuronide beta-glucuronidase | 4-Hydroxy Triazolam Glucuronide + Water -> 4-Hydroxytriazolam + D-glucuronate | cytosol | - | 1258567.3.3993_56.peg | -
4-Hydroxyvoriconazole Glucuronide beta-glucuronidase | 4-Hydroxyvoriconazole Glucuronide + Water -> 4-Hydroxyvoriconazole + D-glucuronate + proton | cytosol | - | 1258567.3.3993_56.peg | -
Dihydrouracil Dehydrogenase (NADP) (5,6-dihydro-fluorouracil) | 5,6-Dihydro-5-fluorouracil + Nicotinamide adenine dinucleotide phosphate <-> 5-Fluorouracil + proton + Nicotinamide adenine dinucleotide phosphate - reduced | cytosol | - | 1258567.3.151_36.peg | -
5-hydroxy-fluvastatin-glucuronide beta-glucuronidase | 5-hydroxy-fluvastatin-glucuronide + Water -> 5-hydroxy-fluvastatin + D-glucuronate | cytosol | - | 1258567.3.3993_56.peg | -
5-Hydroxy-Sulfapyridine-O-Glucuronide beta-glucuronidase | 5-Hydroxy-Sulfapyridine-O-Glucuronide + Water -> 5-Hydroxy-Sulfapyridine + D-glucuronate + proton | cytosol | - | 1258567.3.3993_56.peg | -
6-beta-OH-gliclazide-glucuronide beta-glucuronidase | 6-beta-OH-gliclazide-glucuronide + Water -> 6-beta-OH-gliclazide + D-glucuronate | cytosol | - | 1258567.3.3993_56.peg | -
6-hydroxy-fluvastatin-glucuronide beta-glucuronidase | 6-hydroxy-fluvastatin-glucuronide + Water -> 6-hydroxy-fluvastatin + D-glucuronate | cytosol | - | 1258567.3.3993_56.peg | -
7-beta-OH-gliclazide beta-glucuronidase | 7-beta-OH-gliclazide-glucuronide + Water -> 7-beta-OH-gliclazide + D-glucuronate | cytosol | - | 1258567.3.3993_56.peg | -
7-hydroxy-Efavirenz Glucuronide beta-glucuronidase | 7-hydroxy-Efavirenz Glucuronide + Water -> 7-hydroxy-Efavirenz + D-glucuronate + proton | cytosol | - | 1258567.3.3993_56.peg | -
8 14-Dihydroxyefavirenz Glucuronide beta-glucuronidase | 8,14-Dihydroxyefavirenz Glucuronide + Water -> 8,14-Dihydroxyefavirenz + D-glucuronate + proton | cytosol | - | 1258567.3.3993_56.peg | -
8-hydroxy-Efavirenz Glucuronide beta-glucuronidase | 8-hydroxy-Efavirenz Glucuronide + Water -> 8-hydroxy-Efavirenz + D-glucuronate + proton | cytosol | - | 1258567.3.3993_56.peg | -
5-aminosalicylic acid acetylation | 5-Aminosalicylic Acid (Mesalamine) + Acetyl-CoA -> N-Acetyl-5-Aminosalicylic Acid + Coenzyme A | cytosol | - | 1258567.3.4157_48.peg | -
Acetaminophen glucuronide beta-glucuronidase | Acetaminophen glucuronide + Water -> acetaminophen/ paracetamol + D-glucuronate | cytosol | - | 1258567.3.3993_56.peg | -
Acetaminophen Glucuronide beta-glucuronidase | Acetaminophen Glucuronide + Water -> acetaminophen/ paracetamol + D-glucuronate | cytosol | - | 1258567.3.3993_56.peg | -
Acetyl 4-Aminobenzoylglycine Glucuronide beta-glucuronidase | Acetyl 4-Aminobenzoylglycine Glucuronide + Water -> Acetyl 4-Aminobenzoylglycine + D-glucuronate | cytosol | - | 1258567.3.3993_56.peg | -
Glycerone Phosphate Phosphohydrolase (Fostamatinib), periplasmatic | O2 [periplasm] + R788 (Fostamatinib) [periplasm] -> Carbon dioxide [periplasm] + proton [cytosol] + hydrogenphosphate [cytosol] + R406 [periplasm] | several | - | - | -
4-Hydroxyalprazolam Glucuronide beta-glucuronidase | 4-Hydroxyalprazolam Glucuronide + Water -> 4-Hydroxyalprazolam + D-glucuronate | cytosol | - | 1258567.3.3993_56.peg | -
Alpha-Hydroxyalprazolam Glucuronide beta-glucuronidase | Alpha-Hydroxyalprazolam Glucuronide + Water -> Alpha-Hydroxyalprazolam + D-glucuronate | cytosol | - | 1258567.3.3993_56.peg | -
Desmethylalfentanil Glucuronide (AM14 Glucuronide) beta-glucuronidase | Desmethylalfentanil Glucuronide (AM14 Glucuronide) + Water -> Desmethylalfentanil (AM14) + D-glucuronate + proton | cytosol | - | 1258567.3.3993_56.peg | -
AM1c-glucuronide (cyclosporine) beta-glucuronidase | AM1c-glucuronide (cyclosporine) + Water -> AM1c (cyclosporine) + D-glucuronate | cytosol | - | 1258567.3.3993_56.peg | -
N-(4-Hydroxyphenyl)Propanamide Glucuronide (AM5 Glucuronide) beta-glucuronidase | N-(4-Hydroxyphenyl)Propanamide Glucuronide (AM5 Glucuronide) + Water -> N-(4-Hydroxyphenyl)Propanamide (AM5) + D-glucuronate + proton | cytosol | - | 1258567.3.3993_56.peg | -
Desmethylnoralfentanil Glucuronide (AM6 Glucuronide) beta-glucuronidase | Desmethylnoralfentanil Glucuronide (AM6 Glucuronide) + Water -> Desmethylnoralfentanil (AM6) + D-glucuronate + proton | cytosol | - | 1258567.3.3993_56.peg | -
Carboxylamiodarone Glucuronide (M19) beta-glucuronidase | Carboxylamiodarone Glucuronide (M19) + Water -> Carboxylamiodarone (M12) + D-glucuronate + proton | cytosol | - | 1258567.3.3993_56.peg | -
Amiodarone Glucuronide (M16) beta-glucuronidase | Amiodarone Glucuronide (M16) + Water -> Amiodarone + D-glucuronate + proton | cytosol | - | 1258567.3.3993_56.peg | -
Amantadine M6 Glucuronide beta-glucuronidase | Amantadine M6 Glucuronide + Water -> Oxidation Product Of M3 M6 + D-glucuronate | cytosol | - | 1258567.3.3993_56.peg | -
4-Aminobenzoylglycine Glucuronide beta-glucuronidase | 4-Aminobenzoylglycine Glucuronide + Water -> 4-Aminobenzoylglycine + D-glucuronate | cytosol | - | 1258567.3.3993_56.peg | -
atorvastatin-acyl-glucuronide / G2 beta-glucuronidase | atorvastatin-acyl-glucuronide / G2 -> atorvastatin-lactone + D-glucuronate | cytosol | - | 1258567.3.3993_56.peg | -
atorvastatin-ether-glucuronide -G1 beta-glucuronidase | atorvastatin-ether-glucuronide -G1 + 2 Water -> atorvastatin-acid + 2 D-glucuronate | cytosol | - | 1258567.3.3993_56.peg | -
atorvastatin-lactone-ether-glucuronide / G3 beta-glucuronidase | atorvastatin-lactone-ether-glucuronide / G3 + Water -> atorvastatin-lactone + D-glucuronate | cytosol | - | 1258567.3.3993_56.peg | -
Bis-(P-Hydroxy-Phenyl)-Pyridyl-2-Methane Glucuronide beta-glucuronidase | Bis-(P-Hydroxy-Phenyl)-Pyridyl-2-Methane Glucuronide + Water -> (Bis-(P-Hydroxyphenyl)-Pyridyl-2-Methane + D-glucuronate + proton | cytosol | - | 1258567.3.3993_56.peg | -
BILR M10 beta-glucuronidase | BILR M10 + Water -> BILR 355 + D-glucuronate + proton | cytosol | - | 1258567.3.3993_56.peg | -
BILR M12 beta-glucuronidase | BILR M12 + Water -> BILR M7 + D-glucuronate + proton | cytosol | - | 1258567.3.3993_56.peg | -
BILR M15 beta-glucuronidase | BILR M15 + Water -> BILR M14 + D-glucuronate + proton | cytosol | - | 1258567.3.3993_56.peg | -
BILR M16 beta-glucuronidase | BILR M16 + Water -> BILR 355 + D-glucuronate + proton | cytosol | - | 1258567.3.3993_56.peg | -
Bosentan Glucuronide beta-glucuronidase | Bosentan Glucuronide + Water -> Bosentan + D-glucuronate + proton | cytosol | - | 1258567.3.3993_56.peg | -
Benzoic Acid Glucuronide beta-glucuronidase | Benzoic Acid Glucuronide + Water -> benzoate + D-glucuronate + proton | cytosol | - | 1258567.3.3993_56.peg | -
S-carboxy ibuprofen beta-glucuronidase | S-carboxy ibuprofen glucuronide + Water -> S-carboxy ibuprofen + D-glucuronate + proton | cytosol | - | 1258567.3.3993_56.peg | -
Carbamazepine Glucuronide beta-glucuronidase | Carbamazepine Glucuronide + Water -> Carbamazepine + D-glucuronate | cytosol | - | 1258567.3.3993_56.peg | -
Cytochrome Cbb3 oxidase (Ubiquinol), periplasmatic | 4 proton [cytosol] + 0.5 O2 [cytosol] + Ubiquinol-8 [cytosol] -> Water [cytosol] + 4 proton [periplasm] + Ubiquinone-8 [cytosol] | several | - | - | -
CD6168 Glucuronide beta-glucuronidase | CD6168 Glucuronide + Water -> CD6168 + D-glucuronate + 2 proton | cytosol | - | 1258567.3.3993_56.peg | -
Chloramphenicol 3-Glucuronide beta-glucuronidase | Chloramphenicol 3-Glucuronide + Water -> Chloramphenicol + D-glucuronate | cytosol | - | 1258567.3.3993_56.peg | -
Carboxycelecoxib Glucuronide beta-glucuronidase | Carboxycelecoxib Glucuronide + Water -> Carboxycelecoxib + D-glucuronate + proton | cytosol | - | 1258567.3.3993_56.peg | -
Celecoxib Glucuronide beta-glucuronidase | Celecoxib Glucuronide + Water -> Celecoxib + D-glucuronate | cytosol | - | 1258567.3.3993_56.peg | -
Clopidogrel Acyl-Beta-D-Glucuronide beta-glucuronidase | Clopidogrel Acyl-Beta-D-Glucuronide + Water -> Clopidogrel Carboxylic Acid + D-glucuronate | cytosol | - | 1258567.3.3993_56.peg | -
cerivastatin-M1-glucuronide beta-glucuronidase | cerivastatin-M1-glucuronide + Water -> cerivastatin-M1 + D-glucuronate | cytosol | - | 1258567.3.3993_56.peg | -
cerivastatin-M23-glucuronide beta-glucuronidase | cerivastatin-M23-glucuronide + Water -> cerivastatin-M23 + D-glucuronate | cytosol | - | 1258567.3.3993_56.peg | -
Deaminated Amiodarone Glucuronide (M14) beta-glucuronidase | Deaminated Amiodarone Glucuronide (M14) + Water -> Deaminated Amiodarone (M5) + D-glucuronate | cytosol | - | 1258567.3.3993_56.peg | -
Diclofenac Acyl Glucuronide beta-glucuronidase | Diclofenac Acyl Glucuronide + Water -> Diclofenac + D-glucuronate + proton | cytosol | - | 1258567.3.3993_56.peg | -
Di-N-Desethylamiodarone Glucuronide Conjugate (DDEA_Glc) beta-glucuronidase | Di-N-Desethylamiodarone Glucuronide Conjugate (DDEA_Glc) + Water -> Di-N-Desethylamiodarone (DDEA) + D-glucuronate | cytosol | - | 1258567.3.3993_56.peg | -
Desmethylastemozole Glucuronide beta-glucuronidase | Desmethylastemozole Glucuronide + Water -> Desmethylastemizole + D-glucuronate | cytosol | - | 1258567.3.3993_56.peg | -
Digoxin 16-Glucuronide beta-glucuronidase | Digoxin 16-Glucuronide + Water -> Digoxin + D-glucuronate + proton | cytosol | - | 1258567.3.3993_56.peg | -
Deleobuvir Glucuronide beta-glucuronidase | Deleobuvir Glucuronide + Water -> Deleobuvir + D-glucuronate + 2 proton | cytosol | - | 1258567.3.3993_56.peg | -
Donepezil Metabolite M11 beta-glucuronidase | Donepezil Metabolite M11 + Water -> 6-O-Desmethyldonepezil + D-glucuronate | cytosol | - | 1258567.3.3993_56.peg | -
Donepezil Metabolite M12 beta-glucuronidase | Donepezil Metabolite M12 + Water -> 5-O-Desmethyl Donepezil + D-glucuronate | cytosol | - | 1258567.3.3993_56.peg | -
Donepezil Metabolite M13 beta-glucuronidase | Donepezil Metabolite M13 + Water -> Donepezil Metabolite M9 + D-glucuronate | cytosol | - | 1258567.3.3993_56.peg | -
Donepezil Metabolite M14 beta-glucuronidase | Donepezil Metabolite M14 + Water -> Donepezil Metabolite M9 + D-glucuronate | cytosol | - | 1258567.3.3993_56.peg | -
Etravarine Dihydroxylated Glucuronide beta-glucuronidase | Etravarine Dihydroxylated Glucuronide + Water -> Etravarine Dihydroxylated (M4, M5, M6) + D-glucuronate + proton | cytosol | - | 1258567.3.3993_56.peg | -
Dihydroxyvoriconazole Glucuronide beta-glucuronidase | Dihydroxyvoriconazole Glucuronide + Water -> Dihydroxyvoriconazole + D-glucuronate + proton | cytosol | - | 1258567.3.3993_56.peg | -
Dextrorphan O-Glucuronide beta-glucuronidase | Dextrorphan O-Glucuronide + Water -> Dextrorphan + D-glucuronate + proton | cytosol | - | 1258567.3.3993_56.peg | -
Efavirenz Glucuronide beta-glucuronidase | Efavirenz Glucuronide + Water -> Efavirenz + D-glucuronate + proton | cytosol | - | 1258567.3.3993_56.peg | -
Eltrombopag Glucuronide (M2) beta-glucuronidase | Eltrombopag Glucuronide (M2) + Water -> Eltrombopag + D-glucuronate + proton | cytosol | - | 1258567.3.3993_56.peg | -
Eltrombopag M4 (Glucuronide Conjugate) beta-glucuronidase | Eltrombopag M4 (Glucuronide Conjugate) + Water -> D-glucuronate + proton + Sb_Y (Intermediate Of M4) | cytosol | - | 1258567.3.3993_56.peg | -
Estradiol-17-glucuronide beta-glucuronidase | 17beta-estradiol 3-glucosiduronic acid + Water -> Estradiol c + D-glucuronate + proton | cytosol | - | 1258567.3.3993_56.peg | -
Estriol-16-glucuronide beta-glucuronidase | 16-Glucuronide-estriol + Water -> Estriol c + D-glucuronate + proton | cytosol | - | 1258567.3.3993_56.peg | -
Estrone-3-glucuronide beta-glucuronidase | estrone 3-glucosiduronic acid + Water -> Estrone cytosol + D-glucuronate + proton | cytosol | - | 1258567.3.3993_56.peg | -
Ezetimibe Glucuronide beta-glucuronidase | Ezetimibe Glucuronide + Water -> Ezetimibe + D-glucuronate | cytosol | - | 1258567.3.3993_56.peg | -
Cytosine Deaminase (5-Fluorocytosine) | 5-Fluorocytosine + Water + proton -> 5-Fluorouracil + Ammonium | cytosol | - | 1258567.3.2710.peg | -
Cytosine Deaminase (5-Fluorocytosine), periplasmatic | 5-Fluorocytosine + Water + proton -> 5-Fluorouracil + Ammonium | periplasm | - | - | -
fluvstatin-glucuronide beta-glucuronidase | fluvstatin-glucuronide + Water -> fluvastatin + D-glucuronate | cytosol | - | 1258567.3.3993_56.peg | -
des-isopropyl-dihydro-fluvastatin-tetranor-glucuronide beta-glucuronidase | des-isopropyl-dihydro-fluvastatin-tetranor-glucuronide + Water -> des-isopropyl-dihydro-fluvastatin-tetranor + D-glucuronate | cytosol | - | 1258567.3.3993_56.peg | -
Galantamine Glucuronide beta-glucuronidase | Galantamine Glucuronide + Water -> D-glucuronate + Galantamine | cytosol | - | 1258567.3.3993_56.peg | -
Gemfibrozil 1-O-Beta-Glucuronide beta-glucuronidase | Gemfibrozil 1-O-Beta-Glucuronide + Water -> D-glucuronate + Gemfibrozil + proton | cytosol | - | 1258567.3.3993_56.peg | -
M3 Glucuronide beta-glucuronidase | M3 Glucuronide + Water -> D-glucuronate + Gemfibrozil M3 (Benzoic Acid Metabolite) + proton | cytosol | - | 1258567.3.3993_56.peg | -
M2 Glucuronide beta-glucuronidase | M2 Glucuronide + Water -> D-glucuronate + Gemfibrozil M2 (Benzyl Alcohol Metabolite) + proton | cytosol | - | 1258567.3.3993_56.peg | -
M1 Glucuronide beta-glucuronidase | M1 Glucuronide + Water -> D-glucuronate + Gemfibrozil M1 (4-Ring Hydroxylated Metabolite) + proton | cytosol | - | 1258567.3.3993_56.peg | -
glucuronide-thiomethyl-acetaminophen conjugate beta-glucuronidase | glucuronide-thiomethyl-acetaminophen conjugate + Water -> D-glucuronate + thiomethyl-conjugate-acetaminophen | cytosol | - | 1258567.3.3993_56.peg | -
H+/K+ Gastric/Non-Gastric P-ATPase And ABC ATPase, periplasmatic | ATP [cytosol] + Water [cytosol] + potassium [periplasm] -> ADP [cytosol] + proton [periplasm] + potassium [cytosol] + hydrogenphosphate [cytosol] | several | 3.6.3.10, 3.6.3.12 | - | -
Hesperetin 3 7-Diglucuronide beta-glucuronidase | Water + Hesperetin 3,7-Diglucuronide -> D-glucuronate + Hesperetin 7-O-Glucuronide (Aglycone Of Hesperidin) | cytosol | - | 1258567.3.3993_56.peg | -
Hesperetin 7-O-Glucuronide (Aglycone Of Hesperidin) beta-glucuronidase | Water + Hesperetin 7-O-Glucuronide (Aglycone Of Hesperidin) -> D-glucuronate + Hesperetin | cytosol | - | 1258567.3.3993_56.peg | -
Hesperetin 3 7-Diglucuronide beta-glucuronidase | Water + Hesperetin 3,7-Diglucuronide -> D-glucuronate + Hesperetin 3-O-Glucuronide (Aglycone Of Hesperidin) | cytosol | - | 1258567.3.3993_56.peg | -
Hesperetin 3-O-Glucuronide (Aglycone Of Hesperidin) beta-glucuronidase | Water + Hesperetin 3-O-Glucuronide (Aglycone Of Hesperidin) -> D-glucuronate + Hesperetin | cytosol | - | 1258567.3.3993_56.peg | -
Hesperetin 3-O-Glucuronide 7-Sulfate beta-glucuronidase | Water + Hesperetin 3-O-Glucuronide 7-Sulfate -> D-glucuronate + proton + Hesperetin 7-O-Sulfate | cytosol | - | 1258567.3.3993_56.peg | -
Hesperetin 7-O-Glucuronide 3-Sulfate beta-glucuronidase | Water + Hesperetin 7-O-Glucuronide 3-Sulfate -> D-glucuronate + proton + Hesperetin 3-O-Sulfate | cytosol | - | 1258567.3.3993_56.peg | -
ibuprofen acyl glucuronide beta-glucuronidase | Water + ibuprofen acyl glucuronide -> D-glucuronate + proton + ibuprofen-S | cytosol | - | 1258567.3.3993_56.peg | -
Indomethacin Glucuronide beta-glucuronidase | Water + Indomethacin Glucuronide -> D-glucuronate + proton + Indomethacin | cytosol | - | 1258567.3.3993_56.peg | -
Indanyl Glucuronide M1 beta-glucuronidase | Water + Indanyl Glucuronide M1 -> D-glucuronate + proton + Indinavir | cytosol | - | 1258567.3.3993_56.peg | -
5-aminosalicylic acid acetylation | Acetyl-CoA + Isoniazid <-> N-Acetylisoniazid + Coenzyme A | cytosol | - | 1258567.3.4157_48.peg | -
Isosorbide 5-Mononitrate 2-Beta-D-Glucuronide beta-glucuronidase | Water + Isosorbide 5-Mononitrate 2-Beta-D-Glucuronide -> D-glucuronate + Isosorbide 5-Mononitrate | cytosol | - | 1258567.3.3993_56.peg | -
Ketoprofen Glucuronide beta-glucuronidase | Water + Ketoprofen Glucuronide -> D-glucuronate + proton + Ketoprofen (2-(3-Benzoylphenyl)Propionic Acid) | cytosol | - | 1258567.3.3993_56.peg | -
Losartan-N1-glucuronide beta-glucuronidase | Water + Losartan-N1-glucuronide -> D-glucuronate + proton + Losartan | cytosol | - | 1258567.3.3993_56.peg | -
Losartan-M4 (glucuronide derivative) beta-glucuronidase | Water + Losartan-M4 (glucuronide derivative) -> D-glucuronate + proton + Losartan-E3174/ losartan-M6 | cytosol | - | 1258567.3.3993_56.peg | -
Losartan-N2-glucuronide / Losartan-M7 beta-glucuronidase | Water + Losartan-N2-glucuronide / Losartan-M7 -> D-glucuronate + proton + Losartan | cytosol | - | 1258567.3.3993_56.peg | -
Midazolam-glucuronide beta-glucuronidase | Water + Midazolam-Glucuronide -> D-glucuronate + proton + Midazolam | cytosol | - | 1258567.3.3993_56.peg | -
Midazolam Glucuronide beta-glucuronidase | Water + Midazolam Glucuronide -> D-glucuronate + Midazolam | cytosol | - | 1258567.3.3993_56.peg | -
Misonidazole Glucuronide beta-glucuronidase | Water + Misonidazole Glucuronide -> D-glucuronate + Misonidazole | cytosol | - | 1258567.3.3993_56.peg | -
Morphine 3-Glucuronide beta-glucuronidase | Water + Morphine 3-Glucuronide -> D-glucuronate + proton + Morphine | cytosol | - | 1258567.3.3993_56.peg | -
Morphine 6-Glucuronide beta-glucuronidase | Water + Morphine 6-Glucuronide -> D-glucuronate + proton + Morphine | cytosol | - | 1258567.3.3993_56.peg | -
Metronidazole Beta-D-Glucuronide beta-glucuronidase | Water + Metronidazole Beta-D-Glucuronide -> D-glucuronate + Metronidazole | cytosol | - | 1258567.3.3993_56.peg | -
Nisoldipine (M5) Glucuronide beta-glucuronidase | Water + Nisoldipine (M5) Glucuronide -> D-glucuronate + proton + Nisoldipine (M5) | cytosol | - | 1258567.3.3993_56.peg | -
Norverapamil Glucuronide beta-glucuronidase | Water + proton + Norverapamil Glucuronide -> D-glucuronate + Norverapamil | cytosol | - | 1258567.3.3993_56.peg | -
beta-glucuronidase reaction product export Norverapamil, periplasmatic | Norverapamil [cytosol] -> Norverapamil [periplasm] | several | - | - | -
N-Hydroxylated Phenacetin Glucuronide beta-glucuronidase | N-Hydroxylated Phenacetin Glucuronide + Water -> N-Hydroxylated Phenacetin + D-glucuronate | cytosol | - | 1258567.3.3993_56.peg | -
O-Desmethylepigalantamine Glucuronide beta-glucuronidase | Water + O-Desmethylepigalantamine Glucuronide -> D-glucuronate + O-Desmethylepigalantamine | cytosol | - | 1258567.3.3993_56.peg | -
O-Desmethylgalantamine Glucuronide beta-glucuronidase | Water + O-Desmethylgalantamine Glucuronide -> D-glucuronate + O-Desmethylgalantamine | cytosol | - | 1258567.3.3993_56.peg | -
Etravarine Monohydroxylated Glucuronide (M7) beta-glucuronidase | Water + Etravarine Monohydroxylated Glucuronide (M7) -> D-glucuronate + proton + Etravarine Monohydroxylated (M1, M2, M3) | cytosol | - | 1258567.3.3993_56.peg | -
Phenobarbital O-Glucuronide beta-glucuronidase | Water + Phenobarbital O-Glucuronide -> D-glucuronate + P-Hydroxyphenobarbital | cytosol | - | 1258567.3.3993_56.peg | -
3-(3-Hydroxyphenyl)Propionate Glucuronide beta-glucuronidase | Water + 3-(3-Hydroxyphenyl)Propionate Glucuronide -> D-glucuronate + p-hydroxyphenylpropionic acid | cytosol | - | 1258567.3.3993_56.peg | -
Phenacetin Glucuronide beta-glucuronidase | Water + Phenacetin Glucuronide -> N-Hydroxylated Phenacetin + D-glucuronate | cytosol | - | 1258567.3.3993_56.peg | -
Probenecid Acyl Beta-D-Glucuronide beta-glucuronidase | Water + Probenecid Acyl Beta-D-Glucuronide -> D-glucuronate + proton + Probenecid | cytosol | - | 1258567.3.3993_56.peg | -
Prontosil Glucuronide beta-glucuronidase | Water + Prontosil Glucuronide -> D-glucuronate + Prontosil | cytosol | - | 1258567.3.3993_56.peg | -
Propranolol Glucuronide beta-glucuronidase | Water + Propranolol Glucuronide -> D-glucuronate + Propranolol | cytosol | - | 1258567.3.3993_56.peg | -
Paroxetine Mii Glucuronide beta-glucuronidase | Water + Paroxetine Mii Glucuronide -> D-glucuronate + proton + Paroxetine Mii | cytosol | - | 1258567.3.3993_56.peg | -
Paroxetine Mi Glucuronide beta-glucuronidase | Water + Paroxetine Mi Glucuronide -> D-glucuronate + proton + Paroxetine Mi | cytosol | - | 1258567.3.3993_56.peg | -
pitavastatin-glucuronide beta-glucuronidase | 2 Water + pitavastatin-glucuronide -> 2 D-glucuronate + 2 proton + pitavastatin | cytosol | - | 1258567.3.3993_56.peg | -
pravastatin glucuronide beta-glucuronidase | Water + pravastatin glucuronide -> D-glucuronate + pravastatin | cytosol | - | 1258567.3.3993_56.peg | -
Lactam N-Glucuronide Of R406 beta-glucuronidase | Water + Lactam N-Glucuronide Of R406 -> D-glucuronate + proton + R406 | cytosol | - | 1258567.3.3993_56.peg | -
Glucuronide R529 beta-glucuronidase | Water + Glucuronide R529 -> D-glucuronate + proton + R529 | cytosol | - | 1258567.3.3993_56.peg | -
Regorafenib-glucuronide beta-glucuronidase | Water + regorafenib-N-ß-glucuronide -> D-glucuronate + proton + Regorafenib | cytosol | - | 1258567.3.3993_56.peg | -
Repaglinide Acyl-Beta-D-Glucuronide beta-glucuronidase | Water + Repaglinide Acyl-Beta-D-Glucuronide -> D-glucuronate + proton + Repaglinide | cytosol | - | 1258567.3.3993_56.peg | -
SKF 104557 Carbamyl Glucuronide beta-glucuronidase | Water + SKF 104557 Carbamyl Glucuronide -> Carbon dioxide + D-glucuronate + proton + SKF 104557 (N-Despropyl Ropinirole) | cytosol | - | 1258567.3.3993_56.peg | -
SKF 96990 Glucuronide beta-glucuronidase | Water + SKF 96990 Glucuronide -> D-glucuronate + SKF 96990 | cytosol | - | 1258567.3.3993_56.peg | -
SKF 89124 Glucuronide beta-glucuronidase | Water + SKF 89124 Glucuronide -> D-glucuronate + Hydroxy Ropinirole | cytosol | - | 1258567.3.3993_56.peg | -
rosuvastatin-glucuronide beta-glucuronidase | 2 Water + rosuvastatin-glucuronide -> 2 D-glucuronate + 2 proton + rosuvastatin | cytosol | - | 1258567.3.3993_56.peg | -
R-6-Hydroxywarfarin Glucuronate beta-glucuronidase | R-6-Hydroxywarfarin Glucuronate + Water -> R-6-Hydroxywarfarin + D-glucuronate + 2 proton | cytosol | - | 1258567.3.3993_56.peg | -
R-7-Hydroxy Warfarin Glucuronate beta-glucuronidase | R-7-Hydroxy Warfarin Glucuronate + Water -> R-7-Hydroxywarfarin + D-glucuronate + 2 proton | cytosol | - | 1258567.3.3993_56.peg | -
R-8-Hydroxywarfarin Glucuronate beta-glucuronidase | R-8-Hydroxywarfarin Glucuronate + Water -> R-8-Hydroxywarfarin + D-glucuronate + 2 proton | cytosol | - | 1258567.3.3993_56.peg | -
SCH 488128 beta-glucuronidase | Water + SCH 488128 -> Ezetimibe + D-glucuronate | cytosol | - | 1258567.3.3993_56.peg | -
SCH 57871 Glucuronide beta-glucuronidase | Water + SCH 57871 Glucuronide -> D-glucuronate + SCH 57871 | cytosol | - | 1258567.3.3993_56.peg | -
Selenate reductase (2-demethylmenaquinone), periplasmatic | 2-Demethylmenaquinol 8 [cytosol] + selenate [periplasm] -> 2-Demethylmenaquinone 8 [cytosol] + Water [periplasm] + selenite [periplasm] | several | - | - | -
Selenate reductase (Menaquinol), periplasmatic | Menaquinol 8 [cytosol] + selenate [periplasm] -> Water [periplasm] + Menaquinone 8 [cytosol] + selenite [periplasm] | several | - | - | -
Nw 1689 Acyl Glucuronide beta-glucuronidase | Water + Nw 1689 Acyl Glucuronide -> D-glucuronate + proton + Nw 1689 (N-Dealkylated Safinamide) | cytosol | - | 1258567.3.3993_56.peg | -
Sulfathiazole Glucuronide beta-glucuronidase | Water + Sulfathiazole Glucuronide -> D-glucuronate + Sulfathiazole | cytosol | - | 1258567.3.3993_56.peg | -
simvastatin-acyl-glucuronide beta-glucuronidase | Water + simvastatin-acyl-glucuronide -> D-glucuronate + proton + simvastatin dihydroxy acid form | cytosol | - | 1258567.3.3993_56.peg | -
2-Sulfamoylacetylphenol Glucuronide beta-glucuronidase | Water + 2-Sulfamoylacetylphenol Glucuronide -> D-glucuronate + proton + 2-Sulfamoylacetylphenol | cytosol | - | 1258567.3.3993_56.peg | -
SN38 glucuronide beta-glucuronidase | Water + SN38 glucuronide -> D-glucuronate + proton + SN-38 | cytosol | - | 1258567.3.3993_56.peg | -
Sulfinpyrazone Glucuronide beta-glucuronidase | Water + Sulfinpyrazone Glucuronide -> D-glucuronate + Sulfinpyrazone | cytosol | - | 1258567.3.3993_56.peg | -
Sulfinpyrazone Sulfone Glucuronide beta-glucuronidase | Water + Sulfinpyrazone Sulfone Glucuronide -> D-glucuronate + Sulfinpyrazone Sulfone | cytosol | - | 1258567.3.3993_56.peg | -
Sitagliptin M3 (Ether Glucuronide Conjugate Of A Hydroxylated Derivative) beta-glucuronidase | Water + Sitagliptin M3 (Ether Glucuronide Conjugate Of A Hydroxylated Derivative) -> D-glucuronate + Sitagliptin | cytosol | - | 1258567.3.3993_56.peg | -
Sitagliptin M4 (N-Carbomyl Glucuronide Conjugate) beta-glucuronidase | Water + proton + Sitagliptin M4 (N-Carbomyl Glucuronide Conjugate) -> Carbon dioxide + D-glucuronate + Sitagliptin | cytosol | - | 1258567.3.3993_56.peg | -
S-4-Hydroxywarfarin Glucuronate beta-glucuronidase | S-4-Hydroxywarfarin Glucuronate + Water -> S-4-Hydroxywarfarin + D-glucuronate + 2 proton | cytosol | - | 1258567.3.3993_56.peg | -
S-6-Hydroxywarfarin Glucuronate beta-glucuronidase | S-6-Hydroxywarfarin Glucuronate + Water -> S-6-Hydroxywarfarin + D-glucuronate + 2 proton | cytosol | - | 1258567.3.3993_56.peg | -
N-(2-Methyl-3-Chlorophenyl)-Anthranilic Acid beta-glucuronidase | Water + N-(2-Methyl-3-Chlorophenyl)-Anthranilic Acid -> D-glucuronate + proton + Tolfenamic Acid | cytosol | - | 1258567.3.3993_56.peg | -
Troglitazone Glucuronide beta-glucuronidase | Water + Troglitazone Glucuronide -> D-glucuronate + Troglitazone | cytosol | - | 1258567.3.3993_56.peg | -
NAD(P) transhydrogenase, periplasmatic | 2 proton [periplasm] + Nicotinamide adenine dinucleotide - reduced [cytosol] + Nicotinamide adenine dinucleotide phosphate [cytosol] -> 2 proton [cytosol] + Nicotinamide adenine dinucleotide [cytosol] + Nicotinamide adenine dinucleotide phosphate - reduced [cytosol] | several | 1.6.1.1 | - | -
N-(2-Hydroxymethyl-3-Chlorophenyl)-Anthranilic Acid beta-glucuronidase | Water + N-(2-Hydroxymethyl-3-Chlorophenyl)-Anthranilic Acid -> D-glucuronate + proton + Tolfenamic Acid 2 | cytosol | - | 1258567.3.3993_56.peg | -
N-(2-Hydroxymethyl-3-Chloro-4-Hydroxyphenyl)-Anthranilic Acid beta-glucuronidase | Water + N-(2-Hydroxymethyl-3-Chloro-4-Hydroxyphenyl)-Anthranilic Acid -> D-glucuronate + proton + Tolfenamic Acid 2A | cytosol | - | 1258567.3.3993_56.peg | -
N-(2-Formyl-3-Chlorophenyl) Anthranilic Acid beta-glucuronidase | Water + N-(2-Formyl-3-Chlorophenyl) Anthranilic Acid -> D-glucuronate + proton + Tolfenamic Acid 3 | cytosol | - | 1258567.3.3993_56.peg | -
Tolfenamic Acid M4A beta-glucuronidase | Water + Tolfenamic Acid M4A -> D-glucuronate + proton + Tolfenamic Acid 1A | cytosol | - | 1258567.3.3993_56.peg | -
N-(2-Methyl-3- Chloro-4-Hydroxyphenyl)-Anthranilic Acid beta-glucuronidase | Water + N-(2-Methyl-3- Chloro-4-Hydroxyphenyl)-Anthranilic Acid -> D-glucuronate + proton + Tolfenamic Acid 1A | cytosol | - | 1258567.3.3993_56.peg | -
Tolfenamic Acid M5A beta-glucuronidase | Water + Tolfenamic Acid M5A -> D-glucuronate + Tolfenamic Acid 1B | cytosol | - | 1258567.3.3993_56.peg | -
Tolfenamic Acid M5B beta-glucuronidase | Water + Tolfenamic Acid M5B -> D-glucuronate + N-(2-Methyl-3-Chloro-5-Hydroxyphenyl)-Anthranilic Acid | cytosol | - | 1258567.3.3993_56.peg | -
N-(2-Methyl-3-Chloro-5-Hydroxyphenyl)-Anthranilic Acid beta-glucuronidase | Water + N-(2-Methyl-3-Chloro-5-Hydroxyphenyl)-Anthranilic Acid -> D-glucuronate + proton + Tolfenamic Acid 1B | cytosol | - | 1258567.3.3993_56.peg | -
N-(2-Carboxy-3-Chlorophenyl)-Anthranilic Acid beta-glucuronidase | Water + N-(2-Carboxy-3-Chlorophenyl)-Anthranilic Acid -> D-glucuronate + proton + Tolfenamic Acid 4 | cytosol | - | 1258567.3.3993_56.peg | -
N-(2-Methyl-3-Chloro-4-Metoxyphenyl)-Anthranilic Acid beta-glucuronidase | Water + N-(2-Methyl-3-Chloro-4-Metoxyphenyl)-Anthranilic Acid -> D-glucuronate + proton + Tolfenamic Acid 1X | cytosol | - | 1258567.3.3993_56.peg | -
Telmisartan Glucuronide beta-glucuronidase | Water + Telmisartan Glucuronide -> D-glucuronate + proton + Telmisartan | cytosol | - | 1258567.3.3993_56.peg | -
Tolcapone N-Acetyl Amino Glucuronide beta-glucuronidase | Water + Tolcapone N-Acetyl Amino Glucuronide -> D-glucuronate + Tolcapone N-Acetyl Amino Metabolite | cytosol | - | 1258567.3.3993_56.peg | -
Tolcapone Amine Glucuronide beta-glucuronidase | Water + Tolcapone Amine Glucuronide -> D-glucuronate + Tolcapone Amine Derivative | cytosol | - | 1258567.3.3993_56.peg | -
Tolcapone 3-Beta-D-Glucuronide beta-glucuronidase | Water + Tolcapone 3-Beta-D-Glucuronide -> D-glucuronate + Tolcapone | cytosol | - | 1258567.3.3993_56.peg | -
Tempol 1-O-Glucuronide And 4-O-Glucoside beta-glucuronidase | Water + Tempol 1-O-Glucuronide And 4-O-Glucoside -> D-glucuronate + proton + Tempol 4-O-Glucoside | cytosol | - | 1258567.3.3993_56.peg | -
Tempol 4-O-Glucuronide beta-glucuronidase | Water + Tempol 4-O-Glucuronide -> D-glucuronate + proton + Tempol Hydroxylamine | cytosol | - | 1258567.3.3993_56.peg | -
thiomethyl-sulphoxide-acetaminophen-glucuronide beta-glucuronidase | Water + thiomethyl-sulphoxide-acetaminophen-glucuronide -> D-glucuronate + thiomethyl-sulphoxide-conjugate-acetaminophen | cytosol | - | 1258567.3.3993_56.peg | -
Eltrombopag M3 (Glucuronide Conjugate) beta-glucuronidase | 2 S-Adenosyl-L-homocysteine + Eltrombopag M3 (Glucuronide Conjugate) + 4 proton + 2 Nicotinamide adenine dinucleotide - reduced -> 2 S-Adenosyl-L-methionine + D-glucuronate + 2 Nicotinamide adenine dinucleotide + Sb-611855 (Intermediate Of M3) | cytosol | - | 1258567.3.3993_56.peg | -
glucuronide-conjugate of 3-methoxy-acetaminophen beta-glucuronidase | S-Adenosyl-L-methionine + glucuronide-conjugate of 3-methoxy-acetaminophen + Water -> 3-methoxy-acetaminophen + S-Adenosyl-L-homocysteine + D-glucuronate + proton | cytosol | - | 1258567.3.3993_56.peg | -

Subsystem: Drug metabolism